One subsystem of SRR9220302.asm1 (Gibbons-Lab/2021_microbiome_course_data), a genome-scale metabolic model of an organism or community that the file does not name: 5 reactions.
The model file names no subsystems; reactions are grouped by the subsystem or pathway that their identifiers have in BiGG, VMH, KEGG or MetaCyc, so a group may be only a fragment of its pathway.

1. Acetamide transport, extracellular
   Acetamide [extracellular space] → Acetamide [cytosol]
   MetaNetX MNXR95496

2. Release of biotin across the basolatral membrane
   Biotin [cytosol] ⇌ Biotin [extracellular space]
   Rhea 28458, 28459; MetaNetX MNXR96333

3. DHPt
   4,5-dihydroxy-2,3-pentanedione [cytosol] → 4,5-dihydroxy-2,3-pentanedione [extracellular space]

4. IBTOLt
   Isobutanol [cytosol] → Isobutanol [extracellular space]

5. Thiamine transprot (passive - red blood cell)
   Thiamin [extracellular space] ⇌ Thiamin [cytosol]
   MetaNetX MNXR131128

Subsystem: Transport of unknown mechanism